A KEGG organism pathway
Organism: Algibacter luteus (Prokaryotes > Bacteria > Bacteroidota > Algibacter)
Genes are placed on KEGG's reference pathway by orthology. The organism may not use every step.
Only part of this genome's gene assignments is listed here. (part 3 of 6)

Reaction sequence 42:
8. D-Erythrose 4-phosphate + D-Xylulose 5-phosphate <=> D-Fructose 6-phosphate + D-Glyceraldehyde 3-phosphate. Reaction R01067 (O5O44_03485), as in step 1 of reaction sequence 17.
9. D-Fructose 6-phosphate <=> alpha-D-Glucose 6-phosphate. alpha-D-Glucose 6-phosphate <=> D-Fructose 6-phosphate (R13199, EC 5.3.1.9). Catalysed by glucose-6-phosphate isomerase: pgi (O5O44_02535).
10. alpha-D-Glucose 6-phosphate <=> beta-D-Glucose 6-phosphate (R02739, EC 5.3.1.9). Catalysed by glucose-6-phosphate isomerase: pgi.

Reaction sequence 43 (genes listed for only part of it):
1. alpha-D-Glucose <=> alpha-D-Glucose 6-phosphate. Reaction R01786 or R02189 or R09085.
2. alpha-D-Glucose 6-phosphate <=> D-Fructose 6-phosphate. Reaction R13199 (pgi), as in step 9 of reaction sequence 42.
3. D-Fructose 6-phosphate <=> D-Fructose 1,6-bisphosphate. ATP + D-Fructose 6-phosphate <=> ADP + D-Fructose 1,6-bisphosphate (R00756, EC 2.7.1.11). Catalysed by 6-phosphofructokinase 1: pfkA (O5O44_08675), O5O44_14635; ATP-dependent phosphofructokinase / diphosphate-dependent phosphofructokinase: O5O44_14055.
4. D-Fructose 1,6-bisphosphate <=> Glycerone phosphate + D-Glyceraldehyde 3-phosphate. Reaction R01068 (fbaA, O5O44_14620), as in step 7 of reaction sequence 7.
5. Glycerone phosphate <=> D-Glyceraldehyde 3-phosphate. Reaction R01015 (tpiA), as in step 6 of reaction sequence 7.
6. D-Glyceraldehyde 3-phosphate <=> 3-Phospho-D-glyceroyl phosphate. Reaction R01061 (O5O44_07680, gap, O5O44_14615), as in step 5 of reaction sequence 7. Alternatively: Reaction R01063 (O5O44_14615), as in step 5 of reaction sequence 7.
7. 3-Phospho-D-glyceroyl phosphate <=> 3-Phospho-D-glycerate. Reaction R01512 (O5O44_01590), as in step 4 of reaction sequence 7.
8. 3-Phospho-D-glycerate <=> 2-Phospho-D-glycerate. Reaction R01518 (gpmI), as in step 3 of reaction sequence 7.
9. 2-Phospho-D-glycerate <=> Phosphoenolpyruvate. Reaction R00658 (eno), as in step 2 of reaction sequence 7.
10. Phosphoenolpyruvate <=> Pyruvate. ATP + Pyruvate <=> ADP + Phosphoenolpyruvate (R00200, EC 2.7.1.40). Catalysed by pyruvate kinase: pyk (O5O44_00885).

Reaction sequence 44 (genes listed for only part of it):
1. UDP-N-acetyl-alpha-D-glucosamine <=> UDP-3-O-(3-hydroxytetradecanoyl)-N-acetylglucosamine. (3R)-3-Hydroxytetradecanoyl-[acyl-carrier protein] + UDP-N-acetyl-alpha-D-glucosamine <=> Acyl-carrier protein + UDP-3-O-(3-hydroxytetradecanoyl)-N-acetylglucosamine (R04567, EC 2.3.1.129). Catalysed by UDP-N-acetylglucosamine acyltransferase: lpxA (O5O44_09520).
2. UDP-3-O-(3-hydroxytetradecanoyl)-N-acetylglucosamine <=> UDP-3-O-(3-hydroxytetradecanoyl)-D-glucosamine. UDP-3-O-(3-hydroxytetradecanoyl)-N-acetylglucosamine + H2O <=> UDP-3-O-(3-hydroxytetradecanoyl)-D-glucosamine + Acetate (R04587, EC 3.5.1.108). Catalysed by UDP-3-O-[3-hydroxymyristoyl] N-acetylglucosamine deacetylase / 3-hydroxyacyl-[acyl-carrier-protein] dehydratase: O5O44_09525.
3. UDP-3-O-(3-hydroxytetradecanoyl)-D-glucosamine <=> UDP-2,3-bis(3-hydroxytetradecanoyl)glucosamine. UDP-3-O-(3-hydroxytetradecanoyl)-D-glucosamine + (3R)-3-Hydroxytetradecanoyl-[acyl-carrier protein] <=> UDP-2,3-bis(3-hydroxytetradecanoyl)glucosamine + Acyl-carrier protein (R04550, EC 2.3.1.191). Catalysed by UDP-3-O-[3-hydroxymyristoyl] glucosamine N-acyltransferase: lpxD (O5O44_05415), O5O44_09510, lpxD (O5O44_09530).
4. UDP-2,3-bis(3-hydroxytetradecanoyl)glucosamine <=> Lipid X. UDP-2,3-bis(3-hydroxytetradecanoyl)glucosamine + H2O <=> UMP + Lipid X (R04549, EC 3.6.1.54). Catalysed by UDP-2,3-diacylglucosamine hydrolase: O5O44_01050.
5. UDP-2,3-bis(3-hydroxytetradecanoyl)glucosamine + Lipid X <=> Lipid A disaccharide. UDP-2,3-bis(3-hydroxytetradecanoyl)glucosamine + Lipid X <=> UDP + Lipid A disaccharide (R04606, EC 2.4.1.182). Catalysed by lipid-A-disaccharide synthase: lpxB (O5O44_13625).
6. Lipid A disaccharide <=> 2,3,2'3'-Tetrakis(3-hydroxytetradecanoyl)-D-glucosaminyl-1,6-beta-D-glucosamine 1,4'-bisphosphate. ATP + Lipid A disaccharide <=> ADP + 2,3,2'3'-Tetrakis(3-hydroxytetradecanoyl)-D-glucosaminyl-1,6-beta-D-glucosamine 1,4'-bisphosphate (R04657, EC 2.7.1.130). Catalysed by tetraacyldisaccharide 4'-kinase: lpxK (O5O44_13130).
7. 2,3,2'3'-Tetrakis(3-hydroxytetradecanoyl)-D-glucosaminyl-1,6-beta-D-glucosamine 1,4'-bisphosphate <=> 3-Deoxy-D-manno-octulosonyl-lipid IV(A). 2,3,2'3'-Tetrakis(3-hydroxytetradecanoyl)-D-glucosaminyl-1,6-beta-D-glucosamine 1,4'-bisphosphate + CMP-3-deoxy-D-manno-octulosonate <=> 3-Deoxy-D-manno-octulosonyl-lipid IV(A) + CMP (R04658, EC 2.4.99.12). Catalysed by 3-deoxy-D-manno-octulosonic-acid transferase: O5O44_16020.
8. 3-Deoxy-D-manno-octulosonyl-lipid IV(A) <=> KDO2-lipid IVA. 3-Deoxy-D-manno-octulosonyl-lipid IV(A) + CMP-3-deoxy-D-manno-octulosonate <=> KDO2-lipid IVA + CMP (R05074, EC 2.4.99.13). Catalysed by 3-deoxy-D-manno-octulosonic-acid transferase: O5O44_16020.
9. KDO2-lipid IVA <=> Lauroyl-KDO2-lipid IV(A). Dodecanoyl-[acyl-carrier protein] + KDO2-lipid IVA <=> Lauroyl-KDO2-lipid IV(A) + Acyl-carrier protein (R05146, EC 2.3.1.241). Catalysed by Kdo2-lipid IVA lauroyltransferase/acyltransferase: O5O44_08835.
10. Lauroyl-KDO2-lipid IV(A) <=> KDO2-lipid A. Reaction R05075.

Reaction sequence 45 (genes listed for only part of it):
1. L-Aspartate <=> 4-Phospho-L-aspartate. Reaction R00480 (O5O44_00585, O5O44_02705, thrA), as in step 1 of reaction sequence 8.
2. 4-Phospho-L-aspartate <=> L-Aspartate 4-semialdehyde. Reaction R02291 (O5O44_01120), as in step 2 of reaction sequence 8.
3. L-Aspartate 4-semialdehyde <=> (2S,4S)-4-Hydroxy-2,3,4,5-tetrahydrodipicolinate. Reaction R10147 (dapA), as in step 3 of reaction sequence 8.
4. (2S,4S)-4-Hydroxy-2,3,4,5-tetrahydrodipicolinate <=> 2,3,4,5-Tetrahydrodipicolinate. Reaction R04198 (dapB), as in step 4 of reaction sequence 8. Alternatively: Reaction R04199 (dapB), as in step 4 of reaction sequence 8.
5. 2,3,4,5-Tetrahydrodipicolinate <=> N-Succinyl-2-L-amino-6-oxoheptanedioate. Succinyl-CoA + 2,3,4,5-Tetrahydrodipicolinate + H2O <=> CoA + N-Succinyl-2-L-amino-6-oxoheptanedioate (R04365, EC 2.3.1.117). Catalysed by 2,3,4,5-tetrahydropyridine-2,6-dicarboxylate N-succinyltransferase: O5O44_06615.
6. N-Succinyl-2-L-amino-6-oxoheptanedioate <=> N-Succinyl-LL-2,6-diaminoheptanedioate. N-Succinyl-LL-2,6-diaminoheptanedioate + 2-Oxoglutarate <=> N-Succinyl-2-L-amino-6-oxoheptanedioate + L-Glutamate (R04475, EC 2.6.1.17). Catalysed by acetylornithine/N-succinyldiaminopimelate aminotransferase: O5O44_07145, O5O44_15800.
7. N-Succinyl-LL-2,6-diaminoheptanedioate <=> LL-2,6-Diaminoheptanedioate. Reaction R02734.
8. LL-2,6-Diaminoheptanedioate <=> meso-2,6-Diaminoheptanedioate. Reaction R02735 (dapF), as in step 6 of reaction sequence 8.
9. meso-2,6-Diaminoheptanedioate <=> L-Lysine. Reaction R00451 (lysA), as in step 7 of reaction sequence 8.

Reaction sequence 46 (genes listed for only part of it):
1. GTP <=> 2,5-Diamino-6-(5-phospho-D-ribosylamino)pyrimidin-4(3H)-one. GTP + 4 H2O <=> Formate + 2,5-Diamino-6-(5-phospho-D-ribosylamino)pyrimidin-4(3H)-one + 2 Orthophosphate (R00425, EC 3.5.4.25). Catalysed by 3,4-dihydroxy 2-butanone 4-phosphate synthase / GTP cyclohydrolase II: ribB (O5O44_10690).
2. 2,5-Diamino-6-(5-phospho-D-ribosylamino)pyrimidin-4(3H)-one <=> 5-Amino-6-(5'-phosphoribosylamino)uracil. 2,5-Diamino-6-(5-phospho-D-ribosylamino)pyrimidin-4(3H)-one + H2O <=> 5-Amino-6-(5'-phosphoribosylamino)uracil + Ammonia (R03459, EC 3.5.4.26). Catalysed by diaminohydroxyphosphoribosylaminopyrimidine deaminase / 5-amino-6-(5-phosphoribosylamino)uracil reductase: ribD (O5O44_07745).
3. 5-Amino-6-(5'-phosphoribosylamino)uracil <=> 5-Amino-6-(5'-phospho-D-ribitylamino)uracil. 5-Amino-6-(5'-phospho-D-ribitylamino)uracil + NADP+ <=> 5-Amino-6-(5'-phosphoribosylamino)uracil + NADPH + H+ (R03458, EC 1.1.1.193). Catalysed by diaminohydroxyphosphoribosylaminopyrimidine deaminase / 5-amino-6-(5-phosphoribosylamino)uracil reductase: ribD.
4. 5-Amino-6-(5'-phospho-D-ribitylamino)uracil <=> 5-Amino-6-(1-D-ribitylamino)uracil. Reaction R07280.
5. New starting compound: D-Ribulose 5-phosphate <=> L-3,4-Dihydroxybutan-2-one 4-phosphate. D-Ribulose 5-phosphate <=> L-3,4-Dihydroxybutan-2-one 4-phosphate + Formate (R07281, EC 4.1.99.12). Catalysed by 3,4-dihydroxy 2-butanone 4-phosphate synthase / GTP cyclohydrolase II: ribB.
6. 5-Amino-6-(1-D-ribitylamino)uracil + L-3,4-Dihydroxybutan-2-one 4-phosphate <=> 6,7-Dimethyl-8-(D-ribityl)lumazine. 5-Amino-6-(1-D-ribitylamino)uracil + L-3,4-Dihydroxybutan-2-one 4-phosphate <=> 6,7-Dimethyl-8-(D-ribityl)lumazine + 2 H2O + Orthophosphate (R04457, EC 2.5.1.78). Catalysed by 6,7-dimethyl-8-ribityllumazine synthase: ribH (O5O44_04565).
7. 6,7-Dimethyl-8-(D-ribityl)lumazine <=> Riboflavin. 2 6,7-Dimethyl-8-(D-ribityl)lumazine <=> Riboflavin + 5-Amino-6-(1-D-ribitylamino)uracil (R00066, EC 2.5.1.9). Catalysed by riboflavin synthase: O5O44_01185.
8. Riboflavin <=> FMN. ATP + Riboflavin <=> ADP + FMN (R00549, EC 2.7.1.26). Catalysed by riboflavin kinase / FMN adenylyltransferase: O5O44_00670.
9. FMN <=> FAD. ATP + FMN <=> Diphosphate + FAD (R00161, EC 2.7.7.2). Catalysed by riboflavin kinase / FMN adenylyltransferase: O5O44_00670.

Reaction sequence 47 (genes listed for only part of it):
1. Chorismate <=> Isochorismate (R01717, EC 5.4.4.2). Catalysed by isochorismate synthase: O5O44_10495.
2. Isochorismate <=> 2-Succinyl-5-enolpyruvyl-6-hydroxy-3-cyclohexene-1-carboxylate. Isochorismate + 2-Oxoglutarate <=> 2-Succinyl-5-enolpyruvyl-6-hydroxy-3-cyclohexene-1-carboxylate + CO2 (R08165, EC 2.2.1.9). Catalysed by 2-succinyl-5-enolpyruvyl-6-hydroxy-3-cyclohexene-1-carboxylate synthase: menD (O5O44_10490).
3. 2-Succinyl-5-enolpyruvyl-6-hydroxy-3-cyclohexene-1-carboxylate <=> (1R,6R)-6-Hydroxy-2-succinylcyclohexa-2,4-diene-1-carboxylate. Reaction R08166.
4. (1R,6R)-6-Hydroxy-2-succinylcyclohexa-2,4-diene-1-carboxylate <=> 2-Succinylbenzoate. 2-Succinylbenzoate + H2O <=> (1R,6R)-6-Hydroxy-2-succinylcyclohexa-2,4-diene-1-carboxylate (R04031, EC 4.2.1.113). Catalysed by o-succinylbenzoate synthase: O5O44_10100.
5. 2-Succinylbenzoate <=> 2-Succinylbenzoyl-CoA. ATP + 2-Succinylbenzoate + CoA <=> AMP + Diphosphate + 2-Succinylbenzoyl-CoA (R04030, EC 6.2.1.26). Catalysed by o-succinylbenzoate---CoA ligase: O5O44_10090.
6. 2-Succinylbenzoyl-CoA <=> 1,4-Dihydroxy-2-naphthoyl-CoA. 2-Succinylbenzoyl-CoA <=> 1,4-Dihydroxy-2-naphthoyl-CoA + H2O (R07263, EC 4.1.3.36). Catalysed by naphthoate synthase: O5O44_10115.
7. 1,4-Dihydroxy-2-naphthoyl-CoA <=> 1,4-Dihydroxy-2-naphthoate. 1,4-Dihydroxy-2-naphthoyl-CoA + H2O <=> 1,4-Dihydroxy-2-naphthoate + CoA (R07262, EC 3.1.2.28). Catalysed by 1,4-dihydroxy-2-naphthoyl-CoA hydrolase: O5O44_10500.
8. 1,4-Dihydroxy-2-naphthoate + all-trans-Polyprenyl diphosphate <=> Demethylmenaquinol. all-trans-Polyprenyl diphosphate + 1,4-Dihydroxy-2-naphthoate <=> Demethylmenaquinol + Diphosphate + CO2 (R10757, EC 2.5.1.74). Catalysed by 1,4-dihydroxy-2-naphthoate polyprenyltransferase: menA (O5O44_10110).
9. Demethylmenaquinol <=> Menaquinol. Demethylmenaquinol + S-Adenosyl-L-methionine <=> Menaquinol + S-Adenosyl-L-homocysteine (R09736, EC 2.1.1.163). Catalysed by demethylmenaquinone methyltransferase / 2-methoxy-6-polyprenyl-1,4-benzoquinol methylase: ubiE (O5O44_13410).

Reaction sequence 48 (genes listed for only part of it):
1. L-Aspartate <=> 4-Phospho-L-aspartate. Reaction R00480 (O5O44_00585, O5O44_02705, thrA), as in step 1 of reaction sequence 8.
2. 4-Phospho-L-aspartate <=> L-Aspartate 4-semialdehyde. Reaction R02291 (O5O44_01120), as in step 2 of reaction sequence 8.
3. L-Aspartate 4-semialdehyde <=> L-Homoserine. Reaction R01773 (thrA), as in step 3 of reaction sequence 12. Alternatively: Reaction R01775 (thrA), as in step 3 of reaction sequence 12.
4. L-Homoserine <=> O-Succinyl-L-homoserine. Reaction R01777.
5. O-Succinyl-L-homoserine <=> L-Cystathionine. Reaction R03260.
6. From the product of step 3: L-Homoserine <=> O-Phospho-L-homoserine. Reaction R01771 (O5O44_09135), as in step 4 of reaction sequence 12.
7. O-Phospho-L-homoserine <=> L-Cystathionine. Reaction R13363.
8. L-Cystathionine <=> L-Homocysteine. L-Cystathionine + H2O <=> L-Homocysteine + Ammonia + Pyruvate (R01286, EC 4.4.1.13). Catalysed by cysteine-S-conjugate beta-lyase: O5O44_02280.
9. L-Homocysteine <=> L-Methionine. 5-Methyltetrahydrofolate + L-Homocysteine <=> Tetrahydrofolate + L-Methionine (R00946, EC 2.1.1.13). Catalysed by 5-methyltetrahydrofolate--homocysteine methyltransferase: metH (O5O44_15665), O5O44_15670.

Reaction sequence 49 (genes listed for only part of it):
1. L-Glutamyl-tRNA(Glu) <=> (S)-4-Amino-5-oxopentanoate. Reaction R04109 (hemA), as in step 2 of reaction sequence 6.
2. (S)-4-Amino-5-oxopentanoate <=> 5-Aminolevulinate. Reaction R02272 (hemL), as in step 3 of reaction sequence 6.
3. 5-Aminolevulinate <=> Porphobilinogen. Reaction R00036 (hemB), as in step 4 of reaction sequence 6.
4. Porphobilinogen <=> Hydroxymethylbilane. Reaction R00084 (hemC), as in step 5 of reaction sequence 6.
5. Hydroxymethylbilane <=> Uroporphyrinogen III. Reaction R03165 (O5O44_03080), as in step 6 of reaction sequence 6.
6. Uroporphyrinogen III <=> Precorrin 2. 2 S-Adenosyl-L-methionine + Uroporphyrinogen III <=> 2 S-Adenosyl-L-homocysteine + Precorrin 2 (R03194, EC 2.1.1.107). Catalysed by uroporphyrin-III C-methyltransferase: cobA (O5O44_15695).
7. Precorrin 2 <=> Sirohydrochlorin. Precorrin 2 + NAD+ <=> Sirohydrochlorin + NADH + H+ (R03947, EC 1.3.1.76). Catalysed by precorrin-2 dehydrogenase: O5O44_15690.
8. Sirohydrochlorin <=> Siroheme. Reaction R02864.

Reaction sequence 50 (genes listed for only part of it):
1. L-Tryptophan <=> L-Formylkynurenine. L-Tryptophan + Oxygen <=> L-Formylkynurenine (R00678, EC 1.13.11.11). Catalysed by tryptophan 2,3-dioxygenase: O5O44_02525.
2. L-Formylkynurenine <=> L-Kynurenine. Reaction R01959.
3. L-Kynurenine <=> 3-Hydroxy-L-kynurenine. L-Kynurenine + Oxygen + NADPH + H+ <=> 3-Hydroxy-L-kynurenine + NADP+ + H2O (R01960, EC 1.14.13.9). Catalysed by kynurenine 3-monooxygenase: O5O44_13175.
4. 3-Hydroxy-L-kynurenine <=> 3-Hydroxyanthranilate. 3-Hydroxy-L-kynurenine + H2O <=> 3-Hydroxyanthranilate + L-Alanine (R02668, EC 3.7.1.3). Catalysed by kynureninase: kynU (O5O44_13170).
5. 3-Hydroxyanthranilate <=> 2-Amino-3-carboxymuconate semialdehyde. 3-Hydroxyanthranilate + Oxygen <=> 2-Amino-3-carboxymuconate semialdehyde (R02665, EC 1.13.11.6). Catalysed by 3-hydroxyanthranilate 3,4-dioxygenase: O5O44_13200.
6. 2-Amino-3-carboxymuconate semialdehyde <=> Quinolinate. Quinolinate + H2O <=> 2-Amino-3-carboxymuconate semialdehyde (R04293). Non-enzymatic.
7. Quinolinate <=> Nicotinate D-ribonucleotide. Reaction R03348 (nadC), as in step 3 of reaction sequence 16.
8. Nicotinate D-ribonucleotide <=> Deamino-NAD+. Reaction R03005 (nadD), as in step 4 of reaction sequence 16.
9. Deamino-NAD+ <=> NAD+. Reaction R00189 (nadE), as in step 5 of reaction sequence 16.

Reaction sequence 51:
1. L-Glutamine <=> Carbamoyl phosphate. 2 ATP + L-Glutamine + HCO3- + H2O <=> 2 ADP + Orthophosphate + L-Glutamate + Carbamoyl phosphate (R00575, EC 6.3.5.5). Catalysed by carbamoyl-phosphate synthase large subunit: carB (O5O44_05775), O5O44_09775; carbamoyl-phosphate synthase small subunit: carA (O5O44_04255).
2. Carbamoyl phosphate <=> N-Carbamoyl-L-aspartate. Carbamoyl phosphate + L-Aspartate <=> Orthophosphate + N-Carbamoyl-L-aspartate (R01397, EC 2.1.3.2). Catalysed by aspartate carbamoyltransferase catalytic subunit: O5O44_08880.
3. N-Carbamoyl-L-aspartate <=> (S)-Dihydroorotate. (S)-Dihydroorotate + H2O <=> N-Carbamoyl-L-aspartate (R01993, EC 3.5.2.3). Catalysed by dihydroorotase: O5O44_03095, O5O44_07865.
4. (S)-Dihydroorotate <=> Orotate. (S)-Dihydroorotate + Quinone <=> Orotate + Hydroquinone (R01868, EC 1.3.5.2). Catalysed by dihydroorotate dehydrogenase: O5O44_06895.
5. Orotate + 5-Phospho-alpha-D-ribose 1-diphosphate <=> Orotidine 5'-phosphate. Orotidine 5'-phosphate + Diphosphate <=> Orotate + 5-Phospho-alpha-D-ribose 1-diphosphate (R01870, EC 2.4.2.10). Catalysed by orotate phosphoribosyltransferase: pyrE (O5O44_13015).
6. Orotidine 5'-phosphate <=> UMP. Orotidine 5'-phosphate <=> UMP + CO2 (R00965, EC 4.1.1.23). Catalysed by orotidine-5'-phosphate decarboxylase: pyrF (O5O44_06275).

Reaction sequence 52 (genes listed for only part of it):
1. L-Tryptophan <=> L-Formylkynurenine. Reaction R00678 (O5O44_02525), as in step 1 of reaction sequence 50.
2. L-Formylkynurenine <=> L-Kynurenine. Reaction R01959.
3. L-Kynurenine <=> 3-Hydroxy-L-kynurenine. Reaction R01960 (O5O44_13175), as in step 3 of reaction sequence 50.
4. 3-Hydroxy-L-kynurenine <=> 3-Hydroxyanthranilate. Reaction R02668 (kynU), as in step 4 of reaction sequence 50.
5. 3-Hydroxyanthranilate <=> 2-Amino-3-carboxymuconate semialdehyde. Reaction R02665 (O5O44_13200), as in step 5 of reaction sequence 50.
6. 2-Amino-3-carboxymuconate semialdehyde <=> 2-Aminomuconate semialdehyde. 2-Amino-3-carboxymuconate semialdehyde <=> 2-Aminomuconate semialdehyde + CO2 (R04323, EC 4.1.1.45). Catalysed by aminocarboxymuconate-semialdehyde decarboxylase: O5O44_13205.
7. 2-Aminomuconate semialdehyde <=> 2-Aminomuconate. 2-Aminomuconate semialdehyde + NAD+ + H2O <=> 2-Aminomuconate + H+ + NADH (R03889, EC 1.2.1.32). Catalysed by aminomuconate-semialdehyde/2-hydroxymuconate-6-semialdehyde dehydrogenase: O5O44_13190.

Reaction sequence 53 (genes listed for only part of it):
1. Malonyl-[acyl-carrier protein] <=> Malonyl-[acp] methyl ester. Reaction R09543.
2. Malonyl-[acp] methyl ester <=> 3-Ketoglutaryl-[acp] methyl ester. Malonyl-[acp] methyl ester + Malonyl-[acyl-carrier protein] <=> 3-Ketoglutaryl-[acp] methyl ester + CO2 + Acyl-carrier protein (R10115, EC 2.3.1.179). Catalysed by 3-oxoacyl-[acyl-carrier-protein] synthase II: fabF.
3. 3-Ketoglutaryl-[acp] methyl ester <=> 3-Hydroxyglutaryl-[acp] methyl ester. 3-Ketoglutaryl-[acp] methyl ester + NADPH + H+ <=> 3-Hydroxyglutaryl-[acp] methyl ester + NADP+ (R10116, EC 1.1.1.100). Catalysed by 3-oxoacyl-[acyl-carrier protein] reductase: O5O44_07310, fabG, O5O44_13195.
4. 3-Hydroxyglutaryl-[acp] methyl ester <=> Enoylglutaryl-[acp] methyl ester. Reaction R10117.
5. Enoylglutaryl-[acp] methyl ester <=> Glutaryl-[acp] methyl ester. Enoylglutaryl-[acp] methyl ester + NADPH + H+ <=> Glutaryl-[acp] methyl ester + NADP+ (R10118, EC 1.3.1.10). Catalysed by enoyl-[acyl-carrier protein] reductase I: O5O44_07820.
6. Glutaryl-[acp] methyl ester <=> 3-Ketopimeloyl-[acp] methyl ester. Glutaryl-[acp] methyl ester + Malonyl-[acyl-carrier protein] <=> 3-Ketopimeloyl-[acp] methyl ester + CO2 + Acyl-carrier protein (R10119, EC 2.3.1.179). Catalysed by 3-oxoacyl-[acyl-carrier-protein] synthase II: fabF.
7. 3-Ketopimeloyl-[acp] methyl ester <=> 3-Hydroxypimeloyl-[acp] methyl ester. 3-Ketopimeloyl-[acp] methyl ester + NADPH + H+ <=> 3-Hydroxypimeloyl-[acp] methyl ester + NADP+ (R10120, EC 1.1.1.100). Catalysed by 3-oxoacyl-[acyl-carrier protein] reductase: O5O44_07310, fabG, O5O44_13195.
8. 3-Hydroxypimeloyl-[acp] methyl ester <=> Enoylpimeloyl-[acp] methyl ester. Reaction R10121.
9. Enoylpimeloyl-[acp] methyl ester <=> Pimeloyl-[acyl-carrier protein] methyl ester. Enoylpimeloyl-[acp] methyl ester + NADPH + H+ <=> Pimeloyl-[acyl-carrier protein] methyl ester + NADP+ (R10122, EC 1.3.1.10). Catalysed by enoyl-[acyl-carrier protein] reductase I: O5O44_07820.
10. Pimeloyl-[acyl-carrier protein] methyl ester <=> Pimeloyl-[acyl-carrier protein]. Reaction R09725.

Reaction sequence 54 (genes listed for only part of it):
1. L-Glutamate <=> N-Acetyl-L-glutamate. Reaction R00259.
2. N-Acetyl-L-glutamate <=> N-Acetyl-L-glutamate 5-phosphate. ATP + N-Acetyl-L-glutamate <=> ADP + N-Acetyl-L-glutamate 5-phosphate (R02649, EC 2.7.2.8). Catalysed by acetylglutamate kinase: argB (O5O44_15780).
3. N-Acetyl-L-glutamate 5-phosphate <=> N-Acetyl-L-glutamate 5-semialdehyde. N-Acetyl-L-glutamate 5-semialdehyde + Orthophosphate + NADP+ <=> N-Acetyl-L-glutamate 5-phosphate + NADPH + H+ (R03443, EC 1.2.1.38). Catalysed by N-acetyl-gamma-glutamyl-phosphate reductase: argC (O5O44_15810).
4. N-Acetyl-L-glutamate 5-semialdehyde <=> N-Acetylornithine. N-Acetylornithine + 2-Oxoglutarate <=> N-Acetyl-L-glutamate 5-semialdehyde + L-Glutamate (R02283, EC 2.6.1.11). Catalysed by acetylornithine/N-succinyldiaminopimelate aminotransferase: O5O44_07145, O5O44_15800.
5. N-Acetylornithine + Carbamoyl phosphate <=> N-Acetyl-L-citrulline. Reaction R07245.
6. N-Acetyl-L-citrulline <=> L-Citrulline. N-Acetyl-L-citrulline + H2O <=> Acetate + L-Citrulline (R09107, EC 3.5.1.16). Catalysed by acetylornithine deacetylase: O5O44_15775.
7. L-Citrulline + L-Aspartate <=> N-(L-Arginino)succinate. ATP + L-Citrulline + L-Aspartate <=> AMP + Diphosphate + N-(L-Arginino)succinate (R01954, EC 6.3.4.5). Catalysed by argininosuccinate synthase: O5O44_15815.
8. N-(L-Arginino)succinate <=> L-Arginine + Fumarate. N-(L-Arginino)succinate <=> Fumarate + L-Arginine (R01086, EC 4.3.2.1). Catalysed by argininosuccinate lyase: argH (O5O44_15770).

Reaction sequence 55 (genes listed for only part of it):
1. GTP <=> Formamidopyrimidine nucleoside triphosphate. Reaction R00428 (folE), as in step 1 of reaction sequence 41.
2. Formamidopyrimidine nucleoside triphosphate <=> 2,5-Diaminopyrimidine nucleoside triphosphate. Reaction R05046 (folE), as in step 2 of reaction sequence 41.
3. 2,5-Diaminopyrimidine nucleoside triphosphate <=> 2,5-Diamino-6-(5'-triphosphoryl-3',4'-trihydroxy-2'-oxopentyl)-amino-4-oxopyrimidine. Reaction R05048 (folE), as in step 3 of reaction sequence 41.
4. 2,5-Diamino-6-(5'-triphosphoryl-3',4'-trihydroxy-2'-oxopentyl)-amino-4-oxopyrimidine <=> 7,8-Dihydroneopterin 3'-triphosphate. Reaction R04639 (folE), as in step 4 of reaction sequence 41.
5. 7,8-Dihydroneopterin 3'-triphosphate <=> 6-Carboxy-5,6,7,8-tetrahydropterin. 7,8-Dihydroneopterin 3'-triphosphate + H2O <=> 6-Carboxy-5,6,7,8-tetrahydropterin + Acetaldehyde + Triphosphate (R09959, EC 4.1.2.50). Catalysed by 6-pyruvoyltetrahydropterin/6-carboxytetrahydropterin synthase: O5O44_01045, O5O44_12525.
6. 6-Carboxy-5,6,7,8-tetrahydropterin <=> 7-Carboxy-7-carbaguanine. 6-Carboxy-5,6,7,8-tetrahydropterin <=> 7-Carboxy-7-carbaguanine + Ammonia (R10002, EC 4.3.99.3). Catalysed by 7-carboxy-7-deazaguanine synthase: O5O44_04370.
7. 7-Carboxy-7-carbaguanine <=> 7-Cyano-7-carbaguanine. Reaction R09978.
8. 7-Cyano-7-carbaguanine <=> 7-Aminomethyl-7-carbaguanine. Reaction R07605.

Reaction sequence 56 (genes listed for only part of it):
1. Phosphoenolpyruvate + D-Erythrose 4-phosphate <=> 2-Dehydro-3-deoxy-D-arabino-heptonate 7-phosphate. Reaction R01826.
2. 2-Dehydro-3-deoxy-D-arabino-heptonate 7-phosphate <=> 3-Dehydroquinate. 2-Dehydro-3-deoxy-D-arabino-heptonate 7-phosphate <=> 3-Dehydroquinate + Orthophosphate (R03083, EC 4.2.3.4). Catalysed by 3-dehydroquinate synthase: aroB (O5O44_09585).
3. 3-Dehydroquinate <=> 3-Dehydroshikimate. 3-Dehydroquinate <=> 3-Dehydroshikimate + H2O (R03084, EC 4.2.1.10). Catalysed by 3-dehydroquinate dehydratase II: aroQ (O5O44_11335).
4. 3-Dehydroshikimate <=> Shikimate. Reaction R02413.
5. Shikimate <=> Shikimate 3-phosphate. ATP + Shikimate <=> ADP + Shikimate 3-phosphate (R02412, EC 2.7.1.71). Catalysed by shikimate kinase: O5O44_06680.
6. Shikimate 3-phosphate <=> 5-O-(1-Carboxyvinyl)-3-phosphoshikimate. Phosphoenolpyruvate + Shikimate 3-phosphate <=> Orthophosphate + 5-O-(1-Carboxyvinyl)-3-phosphoshikimate (R03460, EC 2.5.1.19). Catalysed by 3-phosphoshikimate 1-carboxyvinyltransferase: aroA (O5O44_15565).
7. 5-O-(1-Carboxyvinyl)-3-phosphoshikimate <=> Chorismate. 5-O-(1-Carboxyvinyl)-3-phosphoshikimate <=> Chorismate + Orthophosphate (R01714, EC 4.2.3.5). Catalysed by chorismate synthase: aroC (O5O44_08830).

Reaction sequence 57 (genes listed for only part of it):
1. D-Gluconic acid <=> 2-Dehydro-3-deoxy-D-gluconate. Reaction R01538.
2. 2-Dehydro-3-deoxy-D-gluconate <=> 2-Dehydro-3-deoxy-6-phospho-D-gluconate. ATP + 2-Dehydro-3-deoxy-D-gluconate <=> ADP + 2-Dehydro-3-deoxy-6-phospho-D-gluconate (R01541, EC 2.7.1.45). Catalysed by 2-dehydro-3-deoxygluconokinase: O5O44_08580, O5O44_11180, O5O44_14015, O5O44_14060.
3. 2-Dehydro-3-deoxy-6-phospho-D-gluconate <=> D-Glyceraldehyde 3-phosphate + Pyruvate (R05605, EC 4.1.2.14). Catalysed by 2-dehydro-3-deoxyphosphogluconate aldolase / (4S)-4-hydroxy-2-oxoglutarate aldolase: O5O44_08575, O5O44_14050.
4. D-Glyceraldehyde 3-phosphate <=> 3-Phospho-D-glyceroyl phosphate. Reaction R01061 (O5O44_07680, gap, O5O44_14615), as in step 5 of reaction sequence 7. Alternatively: Reaction R01063 (O5O44_14615), as in step 5 of reaction sequence 7.
5. 3-Phospho-D-glyceroyl phosphate <=> 3-Phospho-D-glycerate. Reaction R01512 (O5O44_01590), as in step 4 of reaction sequence 7.

Reaction sequence 58 (genes listed for only part of it):
1. UDP <=> dUDP. Reaction R02018 (O5O44_00455, O5O44_06260, O5O44_00460), as in step 7 of reaction sequence 9.
2. dUDP <=> dUTP. Reaction R02331 (O5O44_04530), as in step 8 of reaction sequence 9.
3. dUTP <=> dUMP. dUTP + H2O <=> dUMP + Diphosphate (R02100, EC 3.6.1.23). Catalysed by dUTP diphosphatase: dut (O5O44_01830).
4. dUMP <=> dTMP. dUMP + 5,10-Methylenetetrahydrofolate <=> Dihydrofolate + dTMP (R02101, EC 2.1.1.45). Catalysed by thymidylate synthase: O5O44_15950.
5. dTMP <=> dTDP. Reaction R02094.
6. dTDP <=> dTTP. ATP + dTDP <=> ADP + dTTP (R02093, EC 2.7.4.6). Catalysed by nucleoside-diphosphate kinase: O5O44_04530.

Reaction sequence 59 (genes listed for only part of it):
1. Oxaloacetate + Propanoyl-CoA <=> 2-Methylcitrate. Reaction R00931.
2. 2-Methylcitrate <=> 2-Methyl-trans-aconitate. Reaction R11263.
3. 2-Methyl-trans-aconitate <=> (Z)-But-2-ene-1,2,3-tricarboxylate. Reaction R11264.
4. (Z)-But-2-ene-1,2,3-tricarboxylate <=> (2S,3R)-3-Hydroxybutane-1,2,3-tricarboxylate. (2S,3R)-3-Hydroxybutane-1,2,3-tricarboxylate <=> (Z)-But-2-ene-1,2,3-tricarboxylate + H2O (R04425, EC 4.2.1.99). Catalysed by aconitate hydratase 2 / 2-methylisocitrate dehydratase: O5O44_07100; aconitate hydratase A / 2-methylisocitrate dehydratase: O5O44_07105.
5. (2S,3R)-3-Hydroxybutane-1,2,3-tricarboxylate <=> Succinate. (2S,3R)-3-Hydroxybutane-1,2,3-tricarboxylate <=> Pyruvate + Succinate (R00409, EC 4.1.3.30). Catalysed by isocitrate/methylisocitrate lyase: O5O44_09985.
6. Succinate <=> Fumarate. Reaction R02164 (O5O44_02730, O5O44_02735, O5O44_02725), as in step 8 of reaction sequence 2.
7. Fumarate <=> (S)-Malate. Reaction R01082 (fumC), as in step 9 of reaction sequence 2.
8. (S)-Malate <=> Oxaloacetate. Reaction R00342 (mdh), as in step 10 of reaction sequence 2.

Reaction sequence 60 (genes listed for only part of it):
1. D-Glucuronate <=> D-Fructuronate (R01482, EC 5.3.1.12). Catalysed by glucuronate isomerase: uxaC (O5O44_04750).
2. D-Fructuronate <=> D-Mannonate. Reaction R02454.
3. D-Mannonate <=> 2-Dehydro-3-deoxy-D-gluconate. D-Mannonate <=> 2-Dehydro-3-deoxy-D-gluconate + H2O (R05606, EC 4.2.1.8). Catalysed by mannonate dehydratase: uxuA (O5O44_04730).
4. 2-Dehydro-3-deoxy-D-gluconate <=> 2-Dehydro-3-deoxy-6-phospho-D-gluconate. Reaction R01541 (O5O44_08580, O5O44_11180, O5O44_14015, O5O44_14060), as in step 2 of reaction sequence 57.
5. 2-Dehydro-3-deoxy-6-phospho-D-gluconate <=> Pyruvate + D-Glyceraldehyde 3-phosphate. Reaction R05605 (O5O44_08575, O5O44_14050), as in step 3 of reaction sequence 57.

Reaction sequence 61 (genes listed for only part of it):
1. L-Tyrosine <=> 3-(4-Hydroxyphenyl)pyruvate. L-Tyrosine + 2-Oxoglutarate <=> 3-(4-Hydroxyphenyl)pyruvate + L-Glutamate (R00734, EC 2.6.1.1, 2.6.1.9). Catalysed by aspartate aminotransferase: O5O44_13080, O5O44_13395; histidinol-phosphate aminotransferase: hisC.
2. 3-(4-Hydroxyphenyl)pyruvate <=> Homogentisate. 3-(4-Hydroxyphenyl)pyruvate + Oxygen <=> Homogentisate + CO2 (R02521, EC 1.13.11.27). Catalysed by 4-hydroxyphenylpyruvate dioxygenase: hppD (O5O44_02515).
3. Homogentisate <=> 4-Maleylacetoacetate. Homogentisate + Oxygen <=> 4-Maleylacetoacetate (R02519, EC 1.13.11.5). Catalysed by homogentisate 1,2-dioxygenase: O5O44_02510.
4. 4-Maleylacetoacetate <=> 4-Fumarylacetoacetate. Reaction R03181.
5. 4-Fumarylacetoacetate <=> Acetoacetate + Fumarate. Acetoacetate + Fumarate <=> 4-Fumarylacetoacetate + H2O (R01364, EC 3.7.1.2). Catalysed by fumarylacetoacetase: fahA (O5O44_08525).

Reaction sequence 62 (genes listed for only part of it):
1. L-Valine <=> 3-Methyl-2-oxobutanoic acid. Reaction R01214 (O5O44_06375, O5O44_07565), as in step 5 of reaction sequence 3.
2. 3-Methyl-2-oxobutanoic acid <=> 2-Dehydropantoate. 5,10-Methylenetetrahydrofolate + 3-Methyl-2-oxobutanoic acid + H2O <=> Tetrahydrofolate + 2-Dehydropantoate (R01226, EC 2.1.2.11). Catalysed by 3-methyl-2-oxobutanoate hydroxymethyltransferase: panB (O5O44_10575).
3. 2-Dehydropantoate <=> (R)-Pantoate. Reaction R02472.
4. New starting compound: L-Aspartate <=> beta-Alanine. L-Aspartate <=> beta-Alanine + CO2 (R00489, EC 4.1.1.11). Catalysed by aspartate 1-decarboxylase: O5O44_02425.
5. (R)-Pantoate + beta-Alanine <=> Pantothenate. ATP + (R)-Pantoate + beta-Alanine <=> AMP + Diphosphate + Pantothenate (R02473, EC 6.3.2.1). Catalysed by pantoate--beta-alanine ligase: panC (O5O44_02420).

Reaction sequence 63 (genes listed for only part of it):
1. Acetyl-CoA <=> Acetoacetyl-CoA. 2 Acetyl-CoA <=> CoA + Acetoacetyl-CoA (R00238, EC 2.3.1.16, 2.3.1.9). Catalysed by acetyl-CoA C-acetyltransferase: O5O44_11260; acetyl-CoA acyltransferase: O5O44_05560.
2. Acetoacetyl-CoA + Acetyl-CoA <=> (S)-3-Hydroxy-3-methylglutaryl-CoA. Reaction R01978.
3. (S)-3-Hydroxy-3-methylglutaryl-CoA <=> (R)-Mevalonate. Reaction R02082.
4. (R)-Mevalonate <=> (R)-5-Phosphomevalonate. ATP + (R)-Mevalonate <=> ADP + (R)-5-Phosphomevalonate (R02245, EC 2.7.1.36). Catalysed by mevalonate kinase: O5O44_03645.
5. (R)-5-Phosphomevalonate <=> (R)-5-Diphosphomevalonate. Reaction R03245.
6. (R)-5-Diphosphomevalonate <=> Isopentenyl diphosphate. ATP + (R)-5-Diphosphomevalonate <=> ADP + Orthophosphate + Isopentenyl diphosphate + CO2 (R01121, EC 4.1.1.33). Catalysed by diphosphomevalonate decarboxylase: O5O44_03640.

The pathway described above: Metabolic pathways - Algibacter luteus
KEGG pathway alut01100
